Reactions with no subsystem in Lactiplantibacillus plantarum (part 2 of 2)
Subsystem of Lactobacillus plantarum strain RI-512 (Tjmoutinho/Lactobacillus), a genome-scale metabolic model of Lactiplantibacillus plantarum. It holds 281 reactions and 247 genes.

- NADPH + H+ + 12-methyl-3-oxo-tetra-decanoyl-ACP -> NADP + 12-methyl-3-hydroxy-tetra-decanoyl-ACP in the cytosol. 12-methyl-3-oxo-tetra-decanoyl-ACP:NADP+ oxidoreductase (EC 1.1.1.0), no gene assigned.
- 12-methyl-3-hydroxy-tetra-decanoyl-ACP -> H2O + 12-methyl-trans-tetra-dec-2-enoyl-ACP in the cytosol. 12-methyl-3-hydroxy-tetra-decanoyl-ACP hydro-lyase (EC 4.2.1.0), no gene assigned.
- NADH + H+ + 12-methyl-trans-tetra-dec-2-enoyl-ACP -> NAD + 12-methyl-tetra-decanoyl-ACP in the cytosol. 12-methyl-trans-tetra-dec-2-enoyl-ACP:NAD+ oxidoreductase (A-specific) (EC 1.3.1.0), encoded by 1590_._375_._peg_._583.
- Malonyl-acyl-carrierprotein- + 12-methyl-tetra-decanoyl-ACP -> CO2 + ACP + 14-methyl-3-oxo-hexa-decanoyl-ACP in the cytosol. 12-methyl-tetra-decanoyl-ACP:malonyl-[acyl-carrier-protein] C-acyltransferase (decarboxylating) (EC 2.3.1.0), encoded by (1590_._375_._peg_._2130 or 1590_._375_._peg_._2327) and 1590_._375_._peg_._2126.
- NADPH + H+ + 14-methyl-3-oxo-hexa-decanoyl-ACP -> NADP + 14-methyl-3-hydroxy-hexa-decanoyl-ACP in the cytosol. 14-methyl-3-oxo-hexa-decanoyl-ACP:NADP+ oxidoreductase (EC 1.1.1.0), no gene assigned.
- 14-methyl-3-hydroxy-hexa-decanoyl-ACP -> H2O + 14-methyl-trans-hexa-dec-2-enoyl-ACP in the cytosol. 14-methyl-3-hydroxy-hexa-decanoyl-ACP hydro-lyase (EC 4.2.1.0), no gene assigned.
- NADH + H+ + 14-methyl-trans-hexa-dec-2-enoyl-ACP -> NAD + 14-methyl-hexa-decanoyl-ACP in the cytosol. 14-methyl-trans-hexa-dec-2-enoyl-ACP:NAD+ oxidoreductase (A-specific) (EC 1.3.1.0), encoded by 1590_._375_._peg_._583.
- -> DNA replication in the cytosol. DNA replication, encoded by 1590_._375_._peg_._1207 and 1590_._375_._peg_._1223 and 1590_._375_._peg_._1230 and 1590_._375_._peg_._206 and 1590_._375_._peg_._207 and 1590_._375_._peg_._2287 and 1590_._375_._peg_._2880 and 1590_._375_._peg_._2887 and 1590_._375_._peg_._3006 and 1590_._375_._peg_._3008 and 1590_._375_._peg_._3009 and 1590_._375_._peg_._3052 and 1590_._375_._peg_._3053 and 1590_._375_._peg_._3144 and 1590_._375_._peg_._651 and 1590_._375_._peg_._757 and 1590_._375_._peg_._771 and 1590_._375_._peg_._778 and 1590_._375_._peg_._779.
- ATP + Guanidinoethyl methyl phosphate <-> ADP + H+ + N'-Phosphoguanidinoethyl methyl phosphate in the cytosol. ATP:guanidinoethyyl-methyl-phosphate phosphotransferase (EC 2.7.3.7), encoded by 1590_._375_._peg_._1578.
- ATP + H+ + ribose-5-phosphate <-> ADP + Ribose 1,5-bisphosphate in the cytosol. ATP:D-ribose-5-phosphate 1-phosphotransferase (EC 2.7.1.18), encoded by 1590_._375_._peg_._935.
- 24 UDP-glucose + Isopentadecanoyllipoteichoic acid (n=24), linked, unsubstituted <-> 24 UDP + Isopentadecanoyllipoteichoic acid (n=24), linked, glucose substituted in the cytosol. isopentadecanoyl-lipoteichoic acid synthesis (n=24), linked, glucose substituted (EC 2.4.1.52), encoded by 1590_._375_._peg_._244 or 1590_._375_._peg_._404 or 1590_._375_._peg_._405 or 1590_._375_._peg_._406.
- CTP + 1,2-diisohexadecanoyl-sn-glycerol 3-phosphate <-> PPi + H+ + CDP-1,2-diisohexadecanoylglycerol in the cytosol. isohexadecanoyl-phosphatidate cytidylyltransferase (EC 2.7.7.41), encoded by 1590_._375_._peg_._1091.
- CMP-N-acetylneuraminate + GT1a <-> CMP + H+ + GQ1 in the cytosol. rxn03463 (EC 2.4.99.8), encoded by 1590_._375_._peg_._2071.
- H2O + LACT <-> D-Glucose + Galactose in the cytosol. Lactose galactohydrolase (EC 3.2.1.108, 3.2.1.23), encoded by 1590_._375_._peg_._1921 or 1590_._375_._peg_._1934 or 1590_._375_._peg_._1920 or 1590_._375_._peg_._1934.
- H2O + Maltopentaose <-> D-Glucose + Maltotetraose in the cytosol. Maltodextrin glucosidase (maltopentaose), encoded by 1590_._375_._peg_._1307 or 1590_._375_._peg_._1323 or 1590_._375_._peg_._1326.
- H2O + Maltohexaose <-> D-Glucose + Maltopentaose in the cytosol. Maltodextrin glucosidase (maltohexaose), encoded by 1590_._375_._peg_._1307 or 1590_._375_._peg_._1323 or 1590_._375_._peg_._1326.
- H2O + Maltotetraose <-> D-Glucose + Amylotriose in the cytosol. Maltodextrin glucosidase (maltotetraose), encoded by 1590_._375_._peg_._1307 or 1590_._375_._peg_._1323 or 1590_._375_._peg_._1326.
- D-Glucose <-> D-Fructose in the cytosol. D-glucose aldose-ketose-isomerase (EC 5.3.1.5), encoded by 1590_._375_._peg_._998.
- ATP + D-Fructose <-> ADP + H+ + D-fructose-6-phosphate in the cytosol. ATP:D-fructose 6-phosphotransferase (EC 2.7.1.1, 2.7.1.4), encoded by 1590_._375_._peg_._1318 or 1590_._375_._peg_._2535.
- ITP + D-fructose-6-phosphate <-> H+ + IDP + D-fructose-1,6-bisphosphate in the cytosol. ITP:D-fructose-6-phosphate 1-phosphotransferase (EC 2.7.1.11), encoded by 1590_._375_._peg_._1113 or 1590_._375_._peg_._421.
- UTP + D-fructose-6-phosphate <-> UDP + H+ + D-fructose-1,6-bisphosphate in the cytosol. UTP:D-fructose-6-phosphate 1-phosphotransferase (EC 2.7.1.11), encoded by 1590_._375_._peg_._1113 or 1590_._375_._peg_._421.
- ADP + D-fructose-6-phosphate <-> AMP + 2 H+ + D-fructose-1,6-bisphosphate in the cytosol. ADP:D-fructose-6-phosphate 1-phosphotransferase (EC 2.7.1.146), encoded by 1590_._375_._peg_._1876 or 1590_._375_._peg_._3026.
- CTP + D-fructose-6-phosphate <-> H+ + CDP + D-fructose-1,6-bisphosphate in the cytosol. CTP:D-fructose-6-phosphate 1-phosphotransferase (EC 2.7.1.11), encoded by 1590_._375_._peg_._1113 or 1590_._375_._peg_._421.
- NAD + D-mannitol-1-phosphate <-> NADH + H+ + D-fructose-6-phosphate in the cytosol. D-Mannitol-1-phosphate:NAD+ 5-oxidoreductase (EC 1.1.1.17), encoded by (1590_._375_._peg_._2670 or 1590_._375_._peg_._641) or (1590_._375_._peg_._2670 or 1590_._375_._peg_._641).
- D-mannose-6-phosphate <-> D-fructose-6-phosphate in the cytosol. D-mannose-6-phosphate aldose-ketose-isomerase (EC 5.3.1.8), encoded by 1590_._375_._peg_._932.
- D-glucose-6-phosphate <-> D-fructose-6-phosphate in the cytosol. D-glucose-6-phosphate aldose-ketose-isomerase (EC 5.3.1.9), encoded by 1590_._375_._peg_._998.
- H2O + Maltoheptaose <-> D-Glucose + Maltohexaose in the cytosol. Maltodextrin glucosidase (maltoheptaose), encoded by 1590_._375_._peg_._1307 or 1590_._375_._peg_._1323 or 1590_._375_._peg_._1326.
- H2O + GA1 <-> Galactose + GA2 in the cytosol. Gal-beta1->3GalNAc-beta1->4Gal-beta1->4Glc-beta1->1'Cer galactohydrolase (EC 3.2.1.23), encoded by 1590_._375_._peg_._1934.
- ATP + Nucleoside phosphate <-> ADP + NDP in the cytosol. ATP:nucleoside-phosphate phosphotransferase (EC 2.7.4.4), encoded by 1590_._375_._peg_._2080.
- 24 ATP + 24 D-Alanine + Myristoyllipoteichoic acid (n=24), linked, unsubstituted -> 24 PPi + 24 AMP + 50 H+ + Myristoyllipoteichoic acid (n=24), linked, D-alanine substituted in the cytosol. myristoyl-lipoteichoic acid synthesis (n=24), unlinked, D-alanine substituted, encoded by 1590_._375_._peg_._528.
- L-Serine + Homocysteine <-> H2O + Cystathionine in the cytosol. L-Serine hydro-lyase (adding homocysteine) (EC 4.2.1.22), encoded by 1590_._375_._peg_._2473 or 1590_._375_._peg_._2473.
- CTP + 1,2-ditetradec-7-enoyl-sn-glycerol 3-phosphate <-> PPi + H+ + CDP-1,2-ditetradec-7-enoylglycerol in the cytosol. CDP-diacylglycerol synthetase (n-C14:1) (EC 2.7.7.41), encoded by 1590_._375_._peg_._1091.
- NADH + H+ + Menaquinone 8 -> NAD + Menaquinol 8 in the cytosol. NADH dehydrogenase (menaquinone-8 & 0 protons) (EC 1.6.5.3), encoded by 1590_._375_._peg_._1787.
- NADH + H+ + 2-Demethylmenaquinone 8 <-> NAD + 2-Demethylmenaquinol 8 in the cytosol. quinone reductase (EC 1.6.5.2, 1.6.5.3), encoded by 1590_._375_._peg_._1787.
- CMP-N-acetylneuraminate + GD1a <-> CMP + H+ + GT1b in the cytosol. rxn03185 (EC 2.4.99.8), encoded by 1590_._375_._peg_._2071.
- NAD + (R)-Mandelate <-> NADH + H+ + Benzoylformate in the cytosol. rxn02687 (EC 1.1.1.379, 1.2.1.-), encoded by 1590_._375_._peg_._303.
- ATP + Volemulose <-> ADP + Sedoheptulose 1-phosphate in the cytosol. ATP:sedoheptulose 1-phosphotransferase (EC 2.7.1.3), encoded by 1590_._375_._peg_._659.
- NADH + 2 H+ + Riboflavin <-> NAD + Reduced riboflavin in the cytosol. reduced-riboflavin:NAD+ oxidoreductase (EC 1.5.1.30, 1.5.1.41), encoded by 1590_._375_._peg_._2068.
- H+ + ALCTT -> CO2 + ACTN in the cytosol. 2-Acetolactate carboxy-lyase (EC 4.1.1.5), encoded by 1590_._375_._peg_._518.
- NAD + TTP <-> NADP + H+ + dTDP in the cytosol. NAD kinase (dTTP) (EC 2.7.1.23), encoded by 1590_._375_._peg_._1056.
- H2O + gly-pro-L -> Glycine + L-Proline in the cytosol. methionyl aminopeptidase, encoded by 1590_._375_._peg_._2472 or 1590_._375_._peg_._2064.
- CTP + 1,2-diisotetradecanoyl-sn-glycerol 3-phosphate <-> PPi + H+ + CDP-1,2-diisotetradecanoylglycerol in the cytosol. isotetradecanoyl-phosphatidate cytidylyltransferase (EC 2.7.7.41), encoded by 1590_._375_._peg_._1091.
- L-Lactate + Ubiquinone-8 -> Pyruvate + Ubiquinol-8 in the cytosol. lactate oxidation (EC 1.1.2.3), encoded by 1590_._375_._peg_._1186 or 1590_._375_._peg_._1746 or 1590_._375_._peg_._199 or 1590_._375_._peg_._3179 or 1590_._375_._peg_._914.
- TPP + ALCTT <-> Pyruvate + 2-Hydroxyethyl-ThPP in the cytosol. 2-Acetolactate pyruvate-lyase (carboxylating) (EC 2.2.1.6), encoded by 1590_._375_._peg_._1108.
- H2O + H+ + Biuret <-> CO2 + NH3 + Urea in the cytosol. Biuret amidohydrolase (EC 3.5.1.84), encoded by 1590_._375_._peg_._2266 or 1590_._375_._peg_._347.
- D-Ribose <-> D-Ribulose in the cytosol. D-ribose aldose-ketose-isomerase (EC 5.3.1.20), encoded by 1590_._375_._peg_._2141.
- 24 ATP + 24 D-Alanine + Isopentadecanoyllipoteichoic acid (n=24), linked, unsubstituted -> 24 PPi + 24 AMP + 48 H+ + Isopentadecanoyllipoteichoic acid (n=24), linked, D-alanine substituted in the cytosol. isopentadecanoyl-lipoteichoic acid synthesis (n=24), unlinked, D-alanine substituted, encoded by 1590_._375_._peg_._528.
- NADH + H+ + 14-methyl-trans-pentadec-2-enoyl-ACP -> NAD + 14-methyl-pentadecanoyl-ACP in the cytosol. 14-methyl-trans-pentadec-2-enoyl-ACP:NAD+ oxidoreductase (A-specific) (EC 1.3.1.0), encoded by 1590_._375_._peg_._583.
- ATP + NH3 + Undecaprenyl-diphospho-N-acetylmuramoyl-(N-acetylglucosamine)-L-alanyl-D-glutamyl-L-lysyl-D-alanyl-D-alanine -> ADP + Phosphate + H+ + Undecaprenyl-diphospho-N-acetylmuramoyl-(N-acetylglucosamine)-L-alanyl-D-glutaminyl-L-lysyl-D-alanyl-D-alanine in the cytosol. Undecaprenyl-diphospho-N-acetylmuramoyl-(N-acetylglucosamine)- (EC 6.3.1.2), encoded by 1590_._375_._peg_._2932.
- NADH + H+ + 10-methyl-trans-undec-2-enoyl-ACP -> NAD + 10-methyl-undecanoyl-ACP in the cytosol. 10-methyl-trans-undec-2-enoyl-ACP:NAD+ oxidoreductase (A-specific) (EC 1.3.1.0), encoded by 1590_._375_._peg_._583.
- Malonyl-acyl-carrierprotein- + 10-methyl-undecanoyl-ACP -> CO2 + ACP + 12-methyl-3-oxo-tridecanoyl-ACP in the cytosol. 10-methyl-undecanoyl-ACP:malonyl-[acyl-carrier-protein] C-acyltransferase (decarboxylating) (EC 2.3.1.0), encoded by (1590_._375_._peg_._2130 or 1590_._375_._peg_._2327) and 1590_._375_._peg_._2126.
- NADH + H+ + 6-methyl-trans-hept-2-enoyl-ACP -> NAD + 6-methyl-heptanoyl-ACP in the cytosol. 6-methyl-trans-hept-2-enoyl-ACP:NAD+ oxidoreductase (A-specific) (EC 1.3.1.0), encoded by 1590_._375_._peg_._583.
- Malonyl-acyl-carrierprotein- + 6-methyl-heptanoyl-ACP -> CO2 + ACP + 8-methyl-3-oxo-nonanoyl-ACP in the cytosol. 6-methyl-heptanoyl-ACP:malonyl-[acyl-carrier-protein] C-acyltransferase (decarboxylating) (EC 2.3.1.0), encoded by (1590_._375_._peg_._2130 or 1590_._375_._peg_._2327) and 1590_._375_._peg_._2126.
- H+ + dATP + GMP <-> GDP + dADP in the cytosol. guanylate kinase (GMP:dATP), encoded by 1590_._375_._peg_._2080.
- NAD + 5beta-Cholestane-3alpha,7alpha,26-triol <-> NADH + H+ + 3alpha,7alpha-Dihydroxy-5beta-cholestan-26-al in the cytosol. rxn03282 (EC 1.1.1.1), encoded by 1590_._375_._peg_._1770 or 1590_._375_._peg_._1956 or 1590_._375_._peg_._2135 or 1590_._375_._peg_._3028 or 1590_._375_._peg_._393.
- H2O + Brachiose -> 2 D-Glucose in the cytosol. Isomaltose 6-alpha-D-glucanohydrolase (EC 3.2.1.10), encoded by 1590_._375_._peg_._1307 or 1590_._375_._peg_._1323 or 1590_._375_._peg_._1326.
- -> RNA transcription in the cytosol. RNA transcription, encoded by 1590_._375_._peg_._1098 and 1590_._375_._peg_._1119 and 1590_._375_._peg_._1120 and 1590_._375_._peg_._1153 and 1590_._375_._peg_._1208 and 1590_._375_._peg_._2981 and 1590_._375_._peg_._2982 and 1590_._375_._peg_._3051 and 1590_._375_._peg_._560.
- 2 PPi + 2 H+ + Dehydrosqualene -> 2 Farnesyldiphosphate in the cytosol. farnesyl-diphosphate:farnesyl-diphosphate farnesyltransferase (4,4'-diapophytoene forming) (EC 2.5.1.96), encoded by 1590_._375_._peg_._1444.
- H2O + N-Methylhexanamide <-> Methanamine + Hexanoate in the cytosol. N-Methylhexanamide amidohydrolase (EC 3.5.1.39), encoded by 1590_._375_._peg_._2353.
- CTP + 1,2-didodecanoyl-sn-glycerol 3-phosphate <-> PPi + H+ + CDP-1,2-didodecanoylglycerol in the cytosol. CDP-diacylglycerol synthetase (n-C12:0) (EC 2.7.7.41), encoded by 1590_._375_._peg_._1091.
- alpha-D-Hexose 1-phosphate <-> alpha-D-Hexose 6-phosphate in the cytosol. alpha-D-Hexose 1-phosphate 1,6-phosphomutase (EC 5.4.2.2), encoded by 1590_._375_._peg_._2958 or 1590_._375_._peg_._2987.
- H2O + NAD + Aminoacetaldehyde -> NADH + Glycine + 2 H+ in the cytosol. aldehyde dehydrogenase (aminoacetaldehyde, NAD), encoded by 1590_._375_._peg_._2974.
- Acetyl-CoA + Maltose -> CoA + Acetyl-maltose in the cytosol. Acetyl-CoA:maltose O-acetyltransferase (EC 2.3.1.79), encoded by 1590_._375_._peg_._1827.
- 24 ATP + 24 D-Alanine + Isotetradecanoyllipoteichoic acid (n=24), linked, unsubstituted -> 24 PPi + 24 AMP + 48 H+ + Isotetradecanoyllipoteichoic acid (n=24), linked, D-alanine substituted in the cytosol. isotetradecanoyl-lipoteichoic acid synthesis (n=24), unlinked, D-alanine substituted, encoded by 1590_._375_._peg_._528.
- H2O + Ala-Leu -> L-Alanine + L-Leucine in the cytosol. aminopeptidase (EC 3.4.13.18), encoded by 1590_._375_._peg_._2472 or 1590_._375_._peg_._2064.
- NAD + Secondary alcohol <-> NADH + H+ + Ketone in the cytosol. Secondary_alcohol:NAD+ oxidoreductase (EC 1.1.1.1), encoded by 1590_._375_._peg_._1770 or 1590_._375_._peg_._1956 or 1590_._375_._peg_._2135 or 1590_._375_._peg_._3028 or 1590_._375_._peg_._393.
- 24 UDP-glucose + Myristoyllipoteichoic acid (n=24), linked, unsubstituted <-> 24 UDP + Myristoyllipoteichoic acid (n=24), linked, glucose substituted in the cytosol. myristoyl-lipoteichoic acid synthesis (n=24), linked, glucose substituted (EC 2.4.1.52), encoded by 1590_._375_._peg_._244 or 1590_._375_._peg_._404 or 1590_._375_._peg_._405 or 1590_._375_._peg_._406.
- -> Protein biosynthesis in the cytosol. Protein biosynthesis, encoded by (1590_._375_._peg_._1114 or 1590_._375_._peg_._2412) and (1590_._375_._peg_._1141 or 1590_._375_._peg_._2752 or 1590_._375_._peg_._2829) and (1590_._375_._peg_._2604 or 1590_._375_._peg_._864) and (1590_._375_._peg_._2862 or 1590_._375_._peg_._2921) and 1590_._375_._peg_._1086 and 1590_._375_._peg_._1122 and 1590_._375_._peg_._1123 and 1590_._375_._peg_._1127 and 1590_._375_._peg_._1128 and 1590_._375_._peg_._1129 and 1590_._375_._peg_._1130 and 1590_._375_._peg_._1131 and 1590_._375_._peg_._1132 and 1590_._375_._peg_._1133 and 1590_._375_._peg_._1134 and 1590_._375_._peg_._1135 and 1590_._375_._peg_._1136 and 1590_._375_._peg_._1137 and 1590_._375_._peg_._1138 and 1590_._375_._peg_._1139 and 1590_._375_._peg_._1140 and 1590_._375_._peg_._1142 and 1590_._375_._peg_._1143 and 1590_._375_._peg_._1144 and 1590_._375_._peg_._1145 and 1590_._375_._peg_._1146 and 1590_._375_._peg_._1147 and 1590_._375_._peg_._1151 and 1590_._375_._peg_._1152 and 1590_._375_._peg_._1154 and 1590_._375_._peg_._1166 and 1590_._375_._peg_._1167 and 1590_._375_._peg_._1199 and 1590_._375_._peg_._1203 and 1590_._375_._peg_._1214 and 1590_._375_._peg_._1222 and 1590_._375_._peg_._1233 and 1590_._375_._peg_._1234 and 1590_._375_._peg_._1235 and 1590_._375_._peg_._1899 and 1590_._375_._peg_._2061 and 1590_._375_._peg_._2063 and 1590_._375_._peg_._2161 and 1590_._375_._peg_._2169 and 1590_._375_._peg_._2288 and 1590_._375_._peg_._2289 and 1590_._375_._peg_._2365 and 1590_._375_._peg_._2384 and 1590_._375_._peg_._2420 and 1590_._375_._peg_._2477 and 1590_._375_._peg_._2683 and 1590_._375_._peg_._2852 and 1590_._375_._peg_._2856 and 1590_._375_._peg_._2857 and 1590_._375_._peg_._2867 and 1590_._375_._peg_._2868 and 1590_._375_._peg_._3003 and 1590_._375_._peg_._3005 and 1590_._375_._peg_._3007 and 1590_._375_._peg_._337 and 1590_._375_._peg_._338 and 1590_._375_._peg_._410 and 1590_._375_._peg_._541 and 1590_._375_._peg_._542 and 1590_._375_._peg_._550 and 1590_._375_._peg_._557 and 1590_._375_._peg_._558 and 1590_._375_._peg_._733 and 1590_._375_._peg_._734 and 1590_._375_._peg_._736 and 1590_._375_._peg_._921 and 1590_._375_._peg_._926.
- H2O + NAD + Glyoxalate <-> NADH + 2 H+ + Oxalate in the cytosol. aldehyde dehydrogenase (glyoxylate, NAD), encoded by 1590_._375_._peg_._2974.
- CTP + 1,2-dihexadec-9-enoyl-sn-glycerol 3-phosphate <-> PPi + H+ + CDP-1,2-dihexadec-9-enoylglycerol in the cytosol. CDP-diacylglycerol synthetase (n-C16:1) (EC 2.7.7.41), encoded by 1590_._375_._peg_._1091.
- CTP + 1,2-dianteisopentadecanoyl-sn-glycerol 3-phosphate <-> PPi + H+ + CDP-1,2-dianteisopentadecanoylglycerol in the cytosol. anteisopentadecanoyl-phosphatidate cytidylyltransferase (EC 2.7.7.41), encoded by 1590_._375_._peg_._1091.
- 24 ATP + 24 D-Alanine + Palmitoyllipoteichoic acid (n=24), linked, unsubstituted -> 24 PPi + 24 AMP + 48 H+ + Palmitoyllipoteichoic acid (n=24), linked, D-alanine substituted in the cytosol. palmitoyl-lipoteichoic acid synthesis (n=24), unlinked, D-alanine substituted, encoded by 1590_._375_._peg_._528.
- 24 ATP + 24 D-Alanine + Isohexadecanoyllipoteichoic acid (n=24), linked, unsubstituted -> 24 PPi + 24 AMP + 48 H+ + Isohexadecanoyllipoteichoic acid (n=24), linked, D-alanine substituted in the cytosol. isohexadecanoyl-lipoteichoic acid synthesis (n=24), unlinked, D-alanine substituted, encoded by 1590_._375_._peg_._528.
- 5 H2O + Dextrin -> 6 D-Glucose in the cytosol. Maltodextrin glucosidase (dextrin), encoded by 1590_._375_._peg_._1307 or 1590_._375_._peg_._1323 or 1590_._375_._peg_._1326.
- 24 UDP-glucose + Anteisopentadecanoyllipoteichoic acid (n=24), linked, unsubstituted <-> 24 UDP + Anteisopentadecanoyllipoteichoic acid (n=24), linked, glucose substituted in the cytosol. anteisopentadecanoyl-lipoteichoic acid synthesis (n=24), linked, glucose substituted (EC 2.4.1.52), encoded by 1590_._375_._peg_._244 or 1590_._375_._peg_._404 or 1590_._375_._peg_._405 or 1590_._375_._peg_._406.
- UDP-glucosamine <-> UDP-galactosamine in the cytosol. UDPglucosamine 4-epimerase (EC 5.1.3.16), encoded by 1590_._375_._peg_._1923 or 1590_._375_._peg_._2891 or 1590_._375_._peg_._3246 or 1590_._375_._peg_._3349.
- H2O + Arbutin-6P <-> D-glucose-6-phosphate + Quinol in the cytosol. Arbutin 6-phosphate glucohydrolase (EC 3.2.1.86), encoded by 1590_._375_._peg_._1730 or 1590_._375_._peg_._1853 or 1590_._375_._peg_._1854 or 1590_._375_._peg_._1857 or 1590_._375_._peg_._2371 or 1590_._375_._peg_._3117 or 1590_._375_._peg_._462 or 1590_._375_._peg_._463.
- Phosphate + Trehalose 6-phosphate <-> D-glucose-6-phosphate + beta-D-Glucose 1-phosphate in the cytosol. trehalose 6-phosphate:phosphate b-D-glucosyltransferase (EC 2.4.1.216), encoded by 1590_._375_._peg_._2986.
- H2O + Salicin-6P -> D-glucose-6-phosphate + Saligenin in the cytosol. 6-phospho-beta-glucosidase, encoded by 1590_._375_._peg_._1730 or 1590_._375_._peg_._1853 or 1590_._375_._peg_._1854 or 1590_._375_._peg_._1857 or 1590_._375_._peg_._2371 or 1590_._375_._peg_._3117 or 1590_._375_._peg_._462 or 1590_._375_._peg_._463.
- Citrate <-> Acetate + Oxaloacetate in the cytosol. citrate oxaloacetate-lyase (forming acetate from the pro-S carboxymethyl group of citrate) (EC 4.1.3.6), encoded by 1590_._375_._peg_._1192 or 1590_._375_._peg_._1193 or 1590_._375_._peg_._1191.
- ATP + Phycite <-> ADP + D-Erythritol 4-phosphate in the cytosol. ATP:erythritol 4-phosphotransferase (EC 2.7.1.27), encoded by 1590_._375_._peg_._1571 or 1590_._375_._peg_._1630.
- hexadecanoyl-acp + Malonyl-acyl-carrierprotein- -> CO2 + ACP + 3-Oxooctodecanoyl-ACP in the cytosol. 3-Oxooctodecanoyl-ACP:malonyl-[acyl-carrier-protein] C-acyltransferase (decarboxylating) (EC 2.3.1.0), encoded by (1590_._375_._peg_._2130 or 1590_._375_._peg_._2327) and 1590_._375_._peg_._2126.
- H2O + 5-Hydroxyisourate -> CO2 + H+ + (R)-Allantoin in the cytosol. rxn04132, no gene assigned.
- L-Lactate + Menaquinone 8 -> Pyruvate + Menaquinol 8 in the cytosol. L-Lactate dehydrogenase (menaquinone) (EC 1.1.2.3), encoded by 1590_._375_._peg_._1186 or 1590_._375_._peg_._1746 or 1590_._375_._peg_._199 or 1590_._375_._peg_._3179 or 1590_._375_._peg_._914.
- 24 ATP + 24 D-Alanine + Anteisopentadecanoyllipoteichoic acid (n=24), linked, unsubstituted -> 24 PPi + 24 AMP + 47 H+ + Anteisopentadecanoyllipoteichoic acid (n=24), linked, D-alanine substituted in the cytosol. anteisopentadecanoyl-lipoteichoic acid synthesis (n=24), unlinked, D-alanine substituted, encoded by 1590_._375_._peg_._528.
- ATP + Protein histidine <-> ADP + H+ + Protein N-pros-phosphohistidine in the cytosol. ATP:protein-L-histidine N(pi)-phosphotransferase (EC 2.7.13.1), encoded by 1590_._375_._peg_._1790 or 1590_._375_._peg_._1868 or 1590_._375_._peg_._2651.
- L-Serine + Selenohomocysteine <-> H2O + Selenocystathionine in the cytosol. L-Serine hydro-lyase (adding homocysteine) (EC 4.2.1.22), encoded by 1590_._375_._peg_._2473.
- 24 UDP-glucose + Isotetradecanoyllipoteichoic acid (n=24), linked, unsubstituted <-> 24 UDP + Isotetradecanoyllipoteichoic acid (n=24), linked, glucose substituted in the cytosol. isotetradecanoyl-lipoteichoic acid synthesis (n=24), linked, glucose substituted (EC 2.4.1.52), encoded by 1590_._375_._peg_._244 or 1590_._375_._peg_._404 or 1590_._375_._peg_._405 or 1590_._375_._peg_._406.
- CTP + 1,2-dioctadec-11-enoyl-sn-glycerol 3-phosphate <-> PPi + H+ + CDP-1,2-dioctadec-11-enoylglycerol in the cytosol. CDP-diacylglycerol synthetase (n-C18:1) (EC 2.7.7.41), encoded by 1590_._375_._peg_._1091.
- CMP-N-acetylneuraminate + GM2 <-> CMP + H+ + GD2 in the cytosol. rxn06750 (EC 2.4.99.8), encoded by 1590_._375_._peg_._2071.
- H+ + Malonate -> CO2 + Acetate in the cytosol. malonate carboxy-lyase (biotin-independent/biotin-dependent) (EC 4.1.1.88, 4.1.1.89), encoded by 1590_._375_._peg_._685 and 1590_._375_._peg_._685 and 1590_._375_._peg_._686 and 1590_._375_._peg_._687.
- CTP + 1,2-dihexadecanoyl-sn-glycerol 3-phosphate <-> PPi + H+ + CDP-1,2-dihexadecanoylglycerol in the cytosol. CDP-diacylglycerol synthetase (n-C16:0) (EC 2.7.7.41), encoded by 1590_._375_._peg_._1091.
- Isopentenyldiphosphate + pendp -> PPi + H+ + all-trans-Hexaprenyl diphosphate in the cytosol. PPTT (EC 2.5.1.-, 2.5.1.33), encoded by (1590_._375_._peg_._1155 or 1590_._375_._peg_._2733) or 1590_._375_._peg_._1156.
- Isopentenyldiphosphate + all-trans-Hexaprenyl diphosphate -> PPi + H+ + all-trans-Heptaprenyl diphosphate in the cytosol. trans-hexaprenyltranstransferase (EC 2.5.1.-, 2.5.1.30), encoded by (1590_._375_._peg_._1155 or 1590_._375_._peg_._2733) and 1590_._375_._peg_._1156.
- Isopentenyldiphosphate + all-trans-Heptaprenyl diphosphate -> PPi + H+ + Farnesylfarnesylgeraniol in the cytosol. rxn12008 (EC 2.5.1.-), no gene assigned.
- NADH + H+ + 4-methyl-trans-pent-2-enoyl-ACP -> NAD + 4-methyl-pentanoyl-ACP in the cytosol. 4-methyl-trans-pent-2-enoyl-ACP:NAD+ oxidoreductase (A-specific) (EC 1.3.1.0), encoded by 1590_._375_._peg_._583.
- Malonyl-acyl-carrierprotein- + 4-methyl-pentanoyl-ACP -> CO2 + ACP + 6-methyl-3-oxo-heptanoyl-ACP in the cytosol. 4-methyl-pentanoyl-ACP:malonyl-[acyl-carrier-protein] C-acyltransferase (decarboxylating) (EC 2.3.1.0), encoded by (1590_._375_._peg_._2130 or 1590_._375_._peg_._2327) and 1590_._375_._peg_._2126.
- NADH + H+ + 12-methyl-trans-tridec-2-enoyl-ACP -> NAD + 12-methyl-tridecanoyl-ACP in the cytosol. 12-methyl-trans-tridec-2-enoyl-ACP:NAD+ oxidoreductase (A-specific) (EC 1.3.1.0), encoded by 1590_._375_._peg_._583.
- Malonyl-acyl-carrierprotein- + 12-methyl-tridecanoyl-ACP -> CO2 + ACP + 14-methyl-3-oxo-pentadecanoyl-ACP in the cytosol. 12-methyl-tridecanoyl-ACP:malonyl-[acyl-carrier-protein] C-acyltransferase (decarboxylating) (EC 2.3.1.0), encoded by (1590_._375_._peg_._2130 or 1590_._375_._peg_._2327) and 1590_._375_._peg_._2126.
- Protein serine <-> [Protein]-D-serine in the cytosol. [Protein]-L-serine epimerase (EC 5.1.1.16), encoded by 1590_._375_._peg_._1891.
- ADP + ribose-5-phosphate <-> Phosphate + ADPribose in the cytosol. ADP:D-ribose-5-phosphate adenylyltransferase (EC 2.7.7.35), encoded by 1590_._375_._peg_._3181.
- CMP-N-acetylneuraminate + alpha-N-Acetylneuraminyl-2,3-beta-D-galactosyl-R <-> CMP + H+ + alpha-N-Acetylneuraminyl-2,8-alpha-N-acetylneuraminyl-2,3-beta-D- galactosyl-R in the cytosol. CMP-N-acetylneuraminate:alpha-N-acetylneuraminyl-2,3-beta-D-galactoside alpha-2,8-N-acetylneuraminyltransferase (EC 2.4.99.8), encoded by 1590_._375_._peg_._2071.
- 24 UDP-glucose + Isohexadecanoyllipoteichoic acid (n=24), linked, unsubstituted <-> 24 UDP + Isohexadecanoyllipoteichoic acid (n=24), linked, glucose substituted in the cytosol. isohexadecanoyl-lipoteichoic acid synthesis (n=24), linked, glucose substituted (EC 2.4.1.52), encoded by 1590_._375_._peg_._244 or 1590_._375_._peg_._404 or 1590_._375_._peg_._405 or 1590_._375_._peg_._406.
- 3-Lysolecithin <-> 2-Lysolecithin in the cytosol. Lysolecithin 2,3-acylmutase (EC 5.4.1.1), encoded by 1590_._375_._peg_._1564.
- ADP + beta-L-Aldose 1-phosphate <-> Phosphate + H+ + ADP-aldose in the cytosol. ADP:alpha-D-aldose-1-phosphate adenylyltransferase (EC 2.7.7.36), encoded by 1590_._375_._peg_._2674.
- CTP + 1,2-diisopentadecanoyl-sn-glycerol 3-phosphate <-> PPi + H+ + CDP-1,2-diisopentadecanoylglycerol in the cytosol. isopentadecanoyl-phosphatidate cytidylyltransferase (EC 2.7.7.41), encoded by 1590_._375_._peg_._1091.
- NAD + Dihydrolipoamide <-> NADH + H+ + Lipoamide in the cytosol. Dihydrolipoamide:NAD+ oxidoreductase (EC 1.8.1.4), encoded by 1590_._375_._peg_._2270.
- H2O + cellobiose 6-phoshate -> D-Glucose + D-glucose-6-phosphate in the cytosol. 6-phospho-beta-D-glucosyl-(1->4)-D-glucose 6-phosphoglucohydrolase (EC 3.2.1.86), encoded by (1590_._375_._peg_._1730 or 1590_._375_._peg_._1853 or 1590_._375_._peg_._1854 or 1590_._375_._peg_._1857 or 1590_._375_._peg_._2371 or 1590_._375_._peg_._3117 or 1590_._375_._peg_._462 or 1590_._375_._peg_._463) or (1590_._375_._peg_._1730 or 1590_._375_._peg_._1853 or 1590_._375_._peg_._1854 or 1590_._375_._peg_._1857 or 1590_._375_._peg_._2371 or 1590_._375_._peg_._3117 or 1590_._375_._peg_._462 or 1590_._375_._peg_._463).
- NADH + H+ + 8-methyl-trans-non-2-enoyl-ACP -> NAD + 8-methyl-nonanoyl-ACP in the cytosol. 8-methyl-trans-non-2-enoyl-ACP:NAD+ oxidoreductase (A-specific) (EC 1.3.1.0), encoded by 1590_._375_._peg_._583.
- Malonyl-acyl-carrierprotein- + 8-methyl-nonanoyl-ACP -> CO2 + ACP + 10-methyl-3-oxo-undecanoyl-ACP in the cytosol. 8-methyl-nonanoyl-ACP:malonyl-[acyl-carrier-protein] C-acyltransferase (decarboxylating) (EC 2.3.1.0), encoded by (1590_._375_._peg_._2130 or 1590_._375_._peg_._2327) and 1590_._375_._peg_._2126.
- ATP + NH3 + Undecaprenyl-diphospho-N-acetylmuramoyl--N-acetylglucosamine-L-ala-D-glu-meso-2-6-diaminopimeloyl-D-ala-D-ala -> ADP + Phosphate + H+ + Undecaprenyl-diphospho-N-acetylmuramoyl-(N-acetylglucosamine)-L-alanyl-D-glutaminyl-meso-2,6-diaminopimeloyl-D-alanyl-D-alanine in the cytosol. Undecaprenyl-diphospho-N-acetylmuramoyl-(N-acetylglucosamine)- (EC 6.3.1.2), encoded by 1590_._375_._peg_._2932.
- AMP + Triphosphate <-> ADP + PPi in the cytosol. adenylate kinase (Inorganic triphosphate), encoded by 1590_._375_._peg_._1149.
- H2O + 5-Hydroxyisourate -> CO2 + H+ + Allantoin in the cytosol. rxn04133, no gene assigned.
- H2O + Acetamide -> NH3 + Acetate in the cytosol. Acetamide amidohydrolase (EC 3.5.1.4), encoded by 1590_._375_._peg_._2364.
- H2O2 + trdrd -> 2 H2O + trdox in the cytosol. hydrogen peroxide reductase (thioredoxin) (EC 1.11.1.-), encoded by Thioredoxin or Thioredoxin or Thioredoxin.
- NADH + H+ + trans-Octodec-2-enoyl-ACP -> NAD + Octodecanoyl-ACP in the cytosol. trans-Octodec-2-enoyl-ACP:NAD+ oxidoreductase (A-specific) (EC 1.3.1.0), encoded by 1590_._375_._peg_._583.
- CMP-N-acetylneuraminate + GM1 <-> CMP + H+ + GD1b in the cytosol. rxn06759 (EC 2.4.99.8), encoded by 1590_._375_._peg_._2071.
- CTP + 1,2-ditetradecanoyl-sn-glycerol 3-phosphate <-> PPi + H+ + CDP-1,2-ditetradecanoylglycerol in the cytosol. CDP-diacylglycerol synthetase (n-C14:0) (EC 2.7.7.41), encoded by 1590_._375_._peg_._1091.
- 2-Dehydropantoate <-> Formaldehyde + 3-Methyl-2-oxobutanoate in the cytosol. 2-dehydropantoate formaldehyde-lyase (3-methyl-2-oxobutanoate-forming) (EC 2.1.2.11, 4.1.2.12), encoded by 1590_._375_._peg_._2202.
- NAD + Formaldehyde + Mycothiol <-> NADH + H+ + S-Formylmycothiol in the cytosol. formaldehyde:NAD+ oxidoreductase (mycothiol-formylating) (EC 1.2.1.-, 1.2.1.66), encoded by 1590_._375_._peg_._303.
- H2O + Aryl dialkyl phosphate <-> H+ + Phenol + Dialkyl phosphate in the cytosol. rxn11584 (EC 3.1.8.1), encoded by 1590_._375_._peg_._2893.
- H+ + ocdca + Glycerophosphoglycerol -> H2O + 1-Acyl-sn-glycero-3-phosphoglycerol octadecanoyl in the cytosol. Lysophospholipase L1 (2-acylglycerophosphoglycerol, n-C18:0) (periplasm) (EC 3.1.1.5), no gene assigned.
- H+ + ocdca + 1-Acyl-sn-glycero-3-phosphoglycerol octadecanoyl -> H2O + Phosphatidylglycerol dioctadecanoyl in the cytosol. Phospholipase A2 (phosphatidylglycerol, n-C18:0) (periplasm) (EC 3.1.1.4), no gene assigned.
- 2 Phosphatidylglycerol dioctadecanoyl -> Glycerol + Stearoylcardiolipin (B. subtilis) in the cytosol. stearoyl-cardiolipin synthase, no gene assigned.
- 45 CDPglycerol + N-Acetyl-beta-D-mannosaminyl-1,4-N-acetyl-D- glucosaminyldiphosphoundecaprenol -> 45 CMP + 45 H+ + Prenol-45n teichoic acid in the cytosol. CDP-glycerol:poly(glycerophosphate) glycerophosphotransferase (EC 2.7.8.12), no gene assigned.
- 45 UDP-glucose + Prenol-45n teichoic acid <-> 45 UDP + Prenol-45n teichoic acid-glucose substituted in the cytosol. Poly(glycerol-phosphate) alpha-glucosyltransferase (EC 2.4.1.52), encoded by 1590_._375_._peg_._244 or 1590_._375_._peg_._404 or 1590_._375_._peg_._405 or 1590_._375_._peg_._406.
- 45 ATP + 45 D-Alanine + Prenol-45n teichoic acid -> 45 PPi + 45 AMP + 90 H+ + Prenol-45n teichoic acid-alanine substituted in the cytosol. D-alanine-poly(phosphoribitol) ligase (EC 6.1.1.13), encoded by 1590_._375_._peg_._525 and 1590_._375_._peg_._526 and 1590_._375_._peg_._528.
- H2O + Adenosine 3-5-bisphosphate -> Phosphate + AMP in the cytosol. Adenosine 3',5'-bisphosphate 3'-phosphohydrolase (EC 3.1.3.7), no gene assigned.
- H2O + 30 UDP-glucose + 30 UDP-N-acetyl-D-galactosamine -> 30 UDP + 30 H+ + 30 UMP + tcam in the cytosol. TECA4S, no gene assigned.
- H+ + Glycerophosphoethanolamine + ocdca -> H2O + 2-Acyl-sn-glycero-3-phosphoethanolamine (n-C18:0) in the cytosol. Lysophospholipase L2 (2-acylglycerophosphoethanolamine, n-C18:0) (EC 3.1.1.5), no gene assigned.
- H+ + ocdca + 2-Acyl-sn-glycero-3-phosphoethanolamine (n-C18:0) -> H2O + phosphatidylethanolamine dioctadecanoyl in the cytosol. Phospholipase A1 (phosphatidylethanolamine, n-C18:0) (periplasm) (EC 3.1.1.32), no gene assigned.
- H2O + NAD + Squalene 2,3-oxide -> NADH + O2 + H+ + Supraene in the cytosol. Squalene epoxidase, endoplasmic reticular (NAD), no gene assigned.
- O2 + 2-Octaprenyl-6-methoxyphenol -> H2O + 2-Octaprenyl-6-methoxy-1,4-benzoquinone in the cytosol. 2-octaprenyl-6-methoxyphenol hydroxylase, no gene assigned.
- O2 + 2 2-Octaprenylphenol -> 2 2-Octaprenyl-6-hydroxyphenol in the cytosol. 2-octaprenylphenol hydroxylase, no gene assigned.
- S-Adenosyl-L-methionine + Tetrahydropteroyltri-L-glutamate -> S-Adenosyl-homocysteine + H+ + 5-Methyltetrahydropteroyltri-L-glutamate in the cytosol. Methyltransferase (EC 2.1.1.-), encoded by 1590_._375_._peg_._2672 or 1590_._375_._peg_._766.
- S-Adenosyl-L-methionine + Phospholipid olefinic fatty acid <-> S-Adenosyl-homocysteine + H+ + Phospholipid methylene fatty acid in the cytosol. S-Adenosyl-L-methionine:unsaturated-phospholipid methyltransferase (methenylating) (EC 2.1.1.16), encoded by 1590_._375_._peg_._1487.
- S-Adenosyl-homocysteine + H+ + Menaquinone 7 -> S-Adenosyl-L-methionine + 2dmmq7 in the cytosol. S-adenosylmethione:2-demthylmenaquinone methyltransferase (menaquinone 7), no gene assigned.
- NADH + CO2 + PPi + H+ + 2dmmq7 -> NAD + 1-4-Dihydroxy-2-naphthoate + all-trans-Heptaprenyl diphosphate in the cytosol. 1,4-dihydroxy-2-naphthoate octaprenyltransferase, no gene assigned.
- ADP + Glucose-1-phosphate <-> Phosphate + ADPglucose in the cytosol. ADP:alpha-D-aldose-1-phosphate adenylyltransferase (EC 2.7.7.36), encoded by 1590_._375_._peg_._2674.
- ADPglucose + glycogen(n-1) <-> ADP + Glycogen in the cytosol. glycogen synthase (ADPGlc) (EC 2.4.1.21), encoded by 1590_._375_._peg_._2992.
- Phosphate + Glycogen <-> Glucose-1-phosphate + glycogen(n-1) in the cytosol. 1,4-alpha-glucan-branching enzyme, encoded by 1590_._375_._peg_._2991.
- ATP + H2CO3 + Holo-[carboxylase] <-> ADP + Phosphate + H+ + Carboxybiotin-carboxyl-carrier protein in the cytosol. biotin-carboxyl-carrier-protein:carbon-dioxide ligase (ADP-forming) (EC 6.3.4.14), encoded by (1590_._375_._peg_._1588 or 1590_._375_._peg_._1762) and (1590_._375_._peg_._2123 or 1590_._375_._peg_._2329).
- Acetyl-CoA + Carboxybiotin-carboxyl-carrier protein -> Malonyl-CoA + Holo-[carboxylase] in the cytosol. Acetyl-CoA:carbon-dioxide ligase (ADP-forming) (EC 6.4.1.2), encoded by (1590_._375_._peg_._2122 or 1590_._375_._peg_._2330) and (1590_._375_._peg_._2331 or 1590_._375_._peg_._584).